One subsystem of AGORA2 Escherichia coli PA40, a genome-scale metabolic model of Escherichia coli PA40, version 2.01: 18 reactions and 9 genes.

- L-alanyl-L-aspartate + H2O <=> L-alanine + L-aspartate in the cytosol. Hydrolysis of L-alanyl-L-aspartate (EC 3.4.11.23), encoded by BE99_RS23435 or BE99_RS24855 or BE99_RS09460 or BE99_RS19390 or BE99_RS22985 or (BE99_RS0125740 or BE99_RS19960) or BE99_RS08820 or (BE99_RS0125740 or BE99_RS24605 or BE99_RS19960). MetaNetX MNXR63966.
- L-alanyl-L-glutamine + H2O <=> L-alanine + L-glutamine in the cytosol. Hydrolysis of L-alanyl-L-glutamine (EC 3.4.11.23), encoded by BE99_RS23435 or BE99_RS24855 or BE99_RS09460 or BE99_RS19390 or BE99_RS22985 or (BE99_RS0125740 or BE99_RS19960) or BE99_RS08820 or (BE99_RS24605 or BE99_RS0125740 or BE99_RS19960). MetaNetX MNXR63967.
- L-alanyl-L-glutamate + H2O <=> L-alanine + L-glutamate in the cytosol. Hydrolysis of L-alanyl-L-glutamate (EC 3.4.11.23), encoded by BE99_RS23435 or BE99_RS24855 or BE99_RS09460 or BE99_RS19390 or BE99_RS22985 or (BE99_RS0125740 or BE99_RS19960) or BE99_RS08820 or (BE99_RS0125740 or BE99_RS19960 or BE99_RS24605). MetaNetX MNXR46338.
- L-alanylglycine + H2O <=> L-alanine + Glycine in the cytosol. Hydrolysis of L-alanylglycine (EC 3.4.11.23), encoded by BE99_RS23435 or BE99_RS24855 or BE99_RS09460 or BE99_RS19390 or BE99_RS22985 or (BE99_RS19960 or BE99_RS0125740) or BE99_RS08820 or (BE99_RS0125740 or BE99_RS19960 or BE99_RS24605). MetaNetX MNXR63968.
- L-alanyl-L-histidine + H2O <=> L-alanine + L-histidine in the cytosol. Hydrolysis of L-alanyl-L-histidine (EC 3.4.11.23), encoded by BE99_RS23435 or BE99_RS24855 or BE99_RS09460 or BE99_RS19390 or BE99_RS22985 or (BE99_RS0125740 or BE99_RS19960) or BE99_RS08820 or (BE99_RS24605 or BE99_RS0125740 or BE99_RS19960). MetaNetX MNXR63969.
- L-alanyl-L-leucine + H2O <=> L-alanine + L-leucine in the cytosol. Hydrolysis of L-alanyl-L-leucine (EC 3.4.11.23), encoded by BE99_RS23435 or BE99_RS24855 or BE99_RS09460 or BE99_RS19390 or BE99_RS22985 or (BE99_RS19960 or BE99_RS0125740) or BE99_RS08820 or (BE99_RS0125740 or BE99_RS19960 or BE99_RS24605). MetaNetX MNXR14387.
- L-alanyl-L-threonine + H2O <=> L-alanine + L-threonine in the cytosol. Hydrolysis of L-alanyl-L-threonine (EC 3.4.11.23), encoded by BE99_RS23435 or BE99_RS24855 or BE99_RS09460 or BE99_RS19390 or BE99_RS22985 or (BE99_RS0125740 or BE99_RS19960) or BE99_RS08820 or (BE99_RS24605 or BE99_RS0125740 or BE99_RS19960). MetaNetX MNXR80879.
- H2O + L-methionyl-L-alanine <=> L-alanine + L-methionine in the cytosol. Hydrolysis of L-methionyl-L-alanine (EC 3.4.11.23), encoded by BE99_RS23435 or BE99_RS24855 or BE99_RS09460 or BE99_RS19390 or BE99_RS22985 or (BE99_RS0125740 or BE99_RS19960) or BE99_RS08820 or (BE99_RS19960 or BE99_RS0125740 or BE99_RS24605). MetaNetX MNXR80876.
- Glycyl-L-methionine + H2O <=> Glycine + L-methionine in the cytosol. Hydrolysis of Glycyl-L-methionine (EC 3.4.11.23), encoded by BE99_RS23435 or BE99_RS24855 or BE99_RS09460 or BE99_RS19390 or BE99_RS22985 or (BE99_RS19960 or BE99_RS0125740) or BE99_RS08820 or (BE99_RS19960 or BE99_RS0125740 or BE99_RS24605). MetaNetX MNXR63965.
- Glycyl-L-asparagine + H2O <=> L-asparagine + Glycine in the cytosol. Hydrolysis of Glycyl-L-asparagine (EC 3.4.11.23), encoded by BE99_RS23435 or BE99_RS24855 or BE99_RS09460 or BE99_RS19390 or BE99_RS22985 or (BE99_RS0125740 or BE99_RS19960) or BE99_RS08820 or (BE99_RS19960 or BE99_RS0125740 or BE99_RS24605). MetaNetX MNXR63971.
- Glycyl-L-aspartate + H2O <=> L-aspartate + Glycine in the cytosol. Hydrolysis of Glycyl-L-aspartate (EC 3.4.11.23), encoded by BE99_RS23435 or BE99_RS24855 or BE99_RS09460 or BE99_RS19390 or BE99_RS22985 or (BE99_RS19960 or BE99_RS0125740) or BE99_RS08820 or (BE99_RS0125740 or BE99_RS19960 or BE99_RS24605). MetaNetX MNXR63975.
- Glycyl-L-glutamine + H2O <=> L-glutamine + Glycine in the cytosol. Hydrolysis of Glycyl-L-glutamine (EC 3.4.11.23), encoded by BE99_RS23435 or BE99_RS24855 or BE99_RS09460 or BE99_RS19390 or BE99_RS22985 or (BE99_RS19960 or BE99_RS0125740) or BE99_RS08820 or (BE99_RS19960 or BE99_RS0125740 or BE99_RS24605). MetaNetX MNXR63972.
- Glycyl-L-glutamate + H2O <=> L-glutamate + Glycine in the cytosol. Hydrolysis of Glycyl-L-glutamate (EC 3.4.11.23), encoded by BE99_RS23435 or BE99_RS24855 or BE99_RS09460 or BE99_RS19390 or BE99_RS22985 or (BE99_RS0125740 or BE99_RS19960) or BE99_RS08820 or (BE99_RS19960 or BE99_RS0125740 or BE99_RS24605). MetaNetX MNXR63973.
- Glycylleucine + H2O <=> Glycine + L-leucine in the cytosol. Hydrolysis of Glycylleucine (EC 3.4.11.2), encoded by BE99_RS23435 or BE99_RS24855 or BE99_RS09460 or BE99_RS19390 or BE99_RS22985 or (BE99_RS0125740 or BE99_RS19960) or BE99_RS08820 or (BE99_RS0125740 or BE99_RS19960 or BE99_RS24605). MetaNetX MNXR100349.
- Glycylphenylalanine + H2O <=> Glycine + L-phenylalanine in the cytosol. Hydrolysis of Glycylphenylalanine (EC 3.4.11.2), encoded by BE99_RS23435 or BE99_RS24855 or BE99_RS09460 or BE99_RS19390 or BE99_RS22985 or (BE99_RS19960 or BE99_RS0125740) or BE99_RS08820 or (BE99_RS0125740 or BE99_RS19960 or BE99_RS24605). MetaNetX MNXR100357.
- Glycylproline + H2O <=> Glycine + L-proline in the cytosol. Hydrolysis of Prolylglycine (EC 3.4.13.18), encoded by BE99_RS23435 or BE99_RS24855 or BE99_RS09460 or BE99_RS19390 or BE99_RS22985 or (BE99_RS19960 or BE99_RS0125740) or BE99_RS08820 or (BE99_RS24605 or BE99_RS0125740 or BE99_RS19960). MetaNetX MNXR100360.
- Glycyl-L-tyrosine + H2O <=> Glycine + L-tyrosine in the cytosol. Hydrolysis of Glycyl-L-tyrosine (EC 3.4.11.23), encoded by BE99_RS23435 or BE99_RS24855 or BE99_RS09460 or BE99_RS19390 or BE99_RS22985 or (BE99_RS0125740 or BE99_RS19960) or BE99_RS08820 or (BE99_RS0125740 or BE99_RS19960 or BE99_RS24605). MetaNetX MNXR29607.
- Gly-Cys + H2O => L-cysteine + Glycine in the cytosol. Gly-Cys aminopeptidase, encoded by BE99_RS23435 or BE99_RS24855 or BE99_RS09460 or BE99_RS19390 or BE99_RS22985 or (BE99_RS19960 or BE99_RS0125740) or BE99_RS08820 or (BE99_RS19960 or BE99_RS0125740 or BE99_RS24605). MetaNetX MNXR29604.

Genes: BE99_RS23435, BE99_RS24855, BE99_RS09460, BE99_RS19390, BE99_RS22985, BE99_RS0125740, BE99_RS19960, BE99_RS08820, BE99_RS24605

Subsystem: Peptide metabolism